Naphthalene degradation in Staphylococcus lugdunensis
Subsystem of 28035.9 (emmamglass/PATHGENN), a genome-scale metabolic model of Staphylococcus lugdunensis. It holds 5 reactions and 5 genes.
The model file names no subsystems; reactions are grouped by the subsystem or pathway that their identifiers have in BiGG, VMH, KEGG or MetaCyc, so a group may be only a fragment of its pathway.
Identifiers like sgv:B1H19_08400 are KEGG genes, often of other species, which seem to stand in for this genome's matching genes.

- m-Cresotic acid + NADH + O2 + 2 H+ -> 4-Methylcatechol + H2O + NAD + CO2 in the cytosol. Salicylate,Nadh:Oxygen Oxidoreductase (1-Hydroxylating,Decarboxylating) (EC 1.14.13.1), encoded by sgv:B1H19_08400 or amr:AM1_2165.
- 3-Methylsalicylate + NADH + O2 + 2 H+ -> 3-Methylcatechol + H2O + NAD + CO2 in the cytosol. Salicylate,Nadh:Oxygen Oxidoreductase (1-Hydroxylating,Decarboxylating) (EC 1.14.13.1), encoded by sgv:B1H19_08400 or amr:AM1_2165.
- 4-Hydroxymethylsalicylate + NADH + O2 + 2 H+ -> 4-Hydroxymethylcatechol + H2O + NAD + CO2 in the cytosol. Salicylate,Nadh:Oxygen Oxidoreductase (1-Hydroxylating,Decarboxylating) (EC 1.14.13.1), encoded by sgv:B1H19_08400 or amr:AM1_2165.
- (2-Naphthyl)methanol + NAD <-> 2-Naphthaldehyde + NADH + H+ in the cytosol. Alcohol:Nad+ Oxidoreductase (EC 1.1.1.1), encoded by slg:SLGD_02225 or std:SPPN_10495 or reh:H16_B1699.
- 1-Naphthalenemethanol + NAD <-> 1-Naphthaldehyde + NADH + H+ in the cytosol. 1-Hydroxymethylnaphthalene:Nad+ Oxidoreductase (EC 1.1.1.1), encoded by slg:SLGD_02225 or std:SPPN_10495 or reh:H16_B1699.

Genes: sgv:B1H19_08400, amr:AM1_2165, slg:SLGD_02225, std:SPPN_10495, reh:H16_B1699